Carotenoid biosynthesis in Bacillus subtilis subsp. subtilis str. 168
Subsystem of iBsu1147_modify (tibbdc/ecBSU1), a genome-scale metabolic model of Bacillus subtilis subsp. subtilis str. 168. It holds 3 reactions and 1 gene.
The model file names no subsystems; reactions are grouped by the subsystem or pathway that their identifiers have in BiGG, VMH, KEGG or MetaCyc, so a group may be only a fragment of its pathway.

1. Phytoene synthase (EC 2.5.1.32)
   2 Geranylgeranyl diphosphate -> Pyrophosphate + Prephytoene diphosphate  (cytosol)
   Genes: farP

2. Phytoene synthase (EC 2.5.1.32)
   Prephytoene diphosphate -> 15-cis-Phytoene + Pyrophosphate  (cytosol)
   Genes: farP

3. Phytoene synthase (EC 2.5.1.32)
   Prephytoene diphosphate -> Phytoene + Pyrophosphate  (cytosol)
   Genes: farP